Nucleotide metabolism - Staphylococcus epidermidis SEI
KEGG pathway seps01232
Organism: Staphylococcus epidermidis SEI (Prokaryotes > Bacteria > Bacilli > Staphylococcus)
Genes are placed on KEGG's reference pathway by orthology. The organism may not use every step.
Class: Pathway map

Deoxyribonucleotide biosynthesis, ADP/GDP/CDP/UDP => dATP/dGTP/dCTP/dUTP (module M00053, complete in this genome):
Step 1: ADP => dADP. dADP + Thioredoxin disulfide + H2O <=> Thioredoxin + ADP (R02017, EC 1.17.4.1). Catalysed by ribonucleoside-diphosphate reductase alpha chain: DP17_1808; ribonucleoside-diphosphate reductase beta chain: DP17_1809.
Step 2: dADP <=> dATP. ATP + dADP <=> ADP + dATP (R01137, EC 2.7.4.6). Catalysed by nucleoside-diphosphate kinase: ndk (DP17_119).
Step 3: New starting compound: GDP => dGDP. dGDP + Thioredoxin disulfide + H2O <=> GDP + Thioredoxin (R02019, EC 1.17.4.1). Catalysed by ribonucleoside-diphosphate reductase alpha chain: DP17_1808; ribonucleoside-diphosphate reductase beta chain: DP17_1809.
Step 4: dGDP <=> dGTP. ATP + dGDP <=> ADP + dGTP (R01857, EC 2.7.4.6). Catalysed by nucleoside-diphosphate kinase: ndk.
Step 5: New starting compound: CDP => dCDP. dCDP + Thioredoxin disulfide + H2O <=> Thioredoxin + CDP (R02024, EC 1.17.4.1). Catalysed by ribonucleoside-diphosphate reductase alpha chain: DP17_1808; ribonucleoside-diphosphate reductase beta chain: DP17_1809.
Step 6: dCDP <=> dCTP. ATP + dCDP <=> ADP + dCTP (R02326, EC 2.7.4.6). Catalysed by nucleoside-diphosphate kinase: ndk.
Step 7: New starting compound: UDP <=> dUDP. dUDP + Thioredoxin disulfide + H2O <=> Thioredoxin + UDP (R02018, EC 1.17.4.1). Catalysed by ribonucleoside-diphosphate reductase alpha chain: DP17_1808; ribonucleoside-diphosphate reductase beta chain: DP17_1809.
Step 8: dUDP <=> dUTP. ATP + dUDP <=> ADP + dUTP (R02331, EC 2.7.4.6). Catalysed by nucleoside-diphosphate kinase: ndk.

Guanine ribonucleotide biosynthesis, IMP => GDP,GTP (module M00050, complete in this genome):
Step 1: IMP => Xanthosine 5'-phosphate. IMP + NAD+ + H2O <=> Xanthosine 5'-phosphate + NADH + H+ (R01130, EC 1.1.1.205). Catalysed by IMP dehydrogenase: guaB (DP17_1466).
Step 2: Xanthosine 5'-phosphate => GMP. ATP + Xanthosine 5'-phosphate + Ammonia <=> AMP + Diphosphate + GMP (R01230, EC 6.3.5.2). Catalysed by GMP synthase (glutamine-hydrolysing): guaA (DP17_1467). Alternatively: ATP + Xanthosine 5'-phosphate + L-Glutamine + H2O <=> AMP + Diphosphate + GMP + L-Glutamate (R01231, EC 6.3.5.2). Catalysed by GMP synthase (glutamine-hydrolysing): guaA.
Step 3: GMP <=> GDP. ATP + GMP <=> ADP + GDP (R00332, EC 2.7.4.8). Catalysed by guanylate kinase: gmk (DP17_2216).
Step 4: GDP <=> GTP. ATP + GDP <=> ADP + GTP (R00330, EC 2.7.4.6). Catalysed by nucleoside-diphosphate kinase: ndk.

Pyrimidine ribonucleotide biosynthesis, UMP => UDP/UTP,CDP/CTP (module M00052, complete in this genome):
Step 1: UMP <=> UDP. ATP + UMP <=> ADP + UDP (R00158, EC 2.7.4.22). Catalysed by uridylate kinase: pyrH (DP17_2264).
Step 2: UDP <=> UTP. ATP + UDP <=> ADP + UTP (R00156, EC 2.7.4.6). Catalysed by nucleoside-diphosphate kinase: ndk.
Step 3: UTP => CTP. ATP + UTP + Ammonia <=> ADP + Orthophosphate + CTP (R00571, EC 6.3.4.2). Catalysed by CTP synthase: pyrG (DP17_670). Alternatively: ATP + UTP + L-Glutamine + H2O <=> ADP + Orthophosphate + CTP + L-Glutamate (R00573, EC 6.3.4.2). Catalysed by CTP synthase: pyrG.
Step 4: CTP <=> CDP. ATP + CDP <=> ADP + CTP (R00570, EC 2.7.4.6). Catalysed by nucleoside-diphosphate kinase: ndk.

Adenine ribonucleotide biosynthesis, IMP => ADP,ATP (module M00049, complete in this genome):
Step 1: IMP => N6-(1,2-Dicarboxyethyl)-AMP. GTP + IMP + L-Aspartate <=> GDP + Orthophosphate + N6-(1,2-Dicarboxyethyl)-AMP (R01135, EC 6.3.4.4). Catalysed by adenylosuccinate synthase: purA (DP17_1382).
Step 2: N6-(1,2-Dicarboxyethyl)-AMP => AMP. N6-(1,2-Dicarboxyethyl)-AMP <=> Fumarate + AMP (R01083, EC 4.3.2.2). Catalysed by adenylosuccinate lyase: purB (DP17_537).
Step 3: AMP <=> ADP. ATP + AMP <=> 2 ADP (R00127, EC 2.7.4.3). Catalysed by adenylate kinase: adk (DP17_754).
Step 4: ADP <=> ATP. ATP + NDP <=> ADP + Nucleoside triphosphate (R00331, EC 2.7.4.6). Catalysed by nucleoside-diphosphate kinase: ndk.

Pyrimidine deoxyribonucleotide biosynthesis, UDP => dTTP (module M00938, partly present):
Step 1: UDP <=> dUDP. Reaction R02018 (DP17_1808, DP17_1809), as in step 7 of module M00053.
Step 2: dUDP <=> dUTP. Reaction R02331 (ndk), as in step 8 of module M00053.
Step 3: dUTP => dUMP. Reaction R02100. No gene is listed for this step.
Step 4: dUMP => dTMP. dUMP + 5,10-Methylenetetrahydrofolate <=> Dihydrofolate + dTMP (R02101, EC 2.1.1.45). Catalysed by thymidylate synthase: thyA (DP17_86).
Step 5: dTMP => dTDP. ATP + dTMP <=> ADP + dTDP (R02094, EC 2.7.4.9). Catalysed by dTMP kinase: tmk (DP17_1540).
Step 6: dTDP <=> dTTP. ATP + dTDP <=> ADP + dTTP (R02093, EC 2.7.4.6). Catalysed by nucleoside-diphosphate kinase: ndk.

Further reactions:
* Adenosine => Inosine. Adenosine + H2O <=> Inosine + Ammonia (R01560, EC 3.5.4.4). Catalysed by purine-nucleoside/S-methyl-5'-thioadenosine phosphorylase / adenosine deaminase: DP17_2194.
* Inosine <=> Hypoxanthine. Inosine + Orthophosphate <=> Hypoxanthine + alpha-D-Ribose 1-phosphate (R01863, EC 2.4.2.1). Catalysed by purine-nucleoside phosphorylase: deoD (DP17_683); purine-nucleoside/S-methyl-5'-thioadenosine phosphorylase / adenosine deaminase: DP17_2194.
* Guanosine <=> Guanine. Guanosine + Orthophosphate <=> Guanine + alpha-D-Ribose 1-phosphate (R02147, EC 2.4.2.1). Catalysed by purine-nucleoside phosphorylase: deoD; purine-nucleoside/S-methyl-5'-thioadenosine phosphorylase / adenosine deaminase: DP17_2194.
* Adenine <=> AMP. AMP + Diphosphate <=> Adenine + 5-Phospho-alpha-D-ribose 1-diphosphate (R00190, EC 2.4.2.7). Catalysed by adenine phosphoribosyltransferase: apt (DP17_274).
* Hypoxanthine => IMP. IMP + Diphosphate <=> Hypoxanthine + 5-Phospho-alpha-D-ribose 1-diphosphate (R01132, EC 2.4.2.8). Catalysed by hypoxanthine phosphoribosyltransferase: hpt (DP17_1568).
* GMP => IMP. IMP + Ammonia + NADP+ <=> GMP + NADPH + H+ (R01134, EC 1.7.1.7). Catalysed by GMP reductase: guaC (DP17_2343).
* Deoxyguanosine => dGMP. ATP + Deoxyguanosine <=> ADP + dGMP (R01967, EC 2.7.1.113). Catalysed by deoxyguanosine kinase: DP17_1636.
* Deoxyguanosine <=> Guanine. Deoxyguanosine + Orthophosphate <=> Guanine + 2-Deoxy-D-ribose 1-phosphate (R01969, EC 2.4.2.1). Catalysed by purine-nucleoside phosphorylase: deoD.
* Guanine => GMP. GMP + Diphosphate <=> Guanine + 5-Phospho-alpha-D-ribose 1-diphosphate (R01229, EC 2.4.2.22, 2.4.2.8). Catalysed by hypoxanthine phosphoribosyltransferase: hpt; xanthine phosphoribosyltransferase: xpt (DP17_1464).
* dGMP <=> dGDP. ATP + dGMP <=> ADP + dGDP (R02090, EC 2.7.4.8). Catalysed by guanylate kinase: gmk.
* Uracil => UMP. UMP + Diphosphate <=> Uracil + 5-Phospho-alpha-D-ribose 1-diphosphate (R00966, EC 2.4.2.9). Catalysed by uracil phosphoribosyltransferase: upp (DP17_654); pyrimidine operon attenuation protein / uracil phosphoribosyltransferase: pyrR (DP17_2205).
* Uridine => UMP. ATP + Uridine <=> ADP + UMP (R00964, EC 2.7.1.48). Catalysed by uridine kinase: udk (DP17_252).
* Uridine => UMP. GTP + Uridine <=> GDP + UMP (R00968, EC 2.7.1.48). Catalysed by uridine kinase: udk.
* Uridine <=> Uracil. Uridine + Orthophosphate <=> Uracil + alpha-D-Ribose 1-phosphate (R01876, EC 2.4.2.2). Catalysed by pyrimidine-nucleoside phosphorylase: pdp (DP17_681).
* Cytidine => CMP. ATP + Cytidine <=> ADP + CMP (R00513, EC 2.7.1.48). Catalysed by uridine kinase: udk.
* CMP <=> CDP. ATP + CMP <=> ADP + CDP (R00512, EC 2.7.4.25). Catalysed by CMP/dCMP kinase: cmk (DP17_127).
* Cytidine => CMP. GTP + Cytidine <=> GDP + CMP (R00517, EC 2.7.1.48). Catalysed by uridine kinase: udk.
* Cytidine => Uridine. Cytidine + H2O <=> Uridine + Ammonia (R01878, EC 3.5.4.5). Catalysed by cytidine deaminase: cdd (DP17_212).
* Cytidine <=> Cytosine. Cytidine + Orthophosphate <=> Cytosine + alpha-D-Ribose 1-phosphate (R02296, EC 2.4.2.2). Catalysed by pyrimidine-nucleoside phosphorylase: pdp.
* dCMP => dUMP. dCMP + H2O <=> dUMP + Ammonia (R01663, EC 3.5.4.12). Catalysed by dCMP deaminase: DP17_232.
* dUMP => dUDP. ATP + dUMP <=> ADP + dUDP (R02098, EC 2.7.4.9). Catalysed by dTMP kinase: tmk.
* Deoxyuridine => dUMP. ATP + Deoxyuridine <=> ADP + dUMP (R02099, EC 2.7.1.21). Catalysed by thymidine kinase: tdk (DP17_661).
* Deoxycytidine => dCMP. ATP + Deoxycytidine <=> ADP + dCMP (R01666, EC 2.7.1.74). Catalysed by deoxyadenosine/deoxycytidine kinase: DP17_1635.
* dCMP <=> dCDP. ATP + dCMP <=> ADP + dCDP (R01665, EC 2.7.4.25). Catalysed by CMP/dCMP kinase: cmk.
* Deoxycytidine => Deoxyuridine. Deoxycytidine + H2O <=> Deoxyuridine + Ammonia (R02485, EC 3.5.4.5). Catalysed by cytidine deaminase: cdd.
* Thymidine => dTMP. ATP + Thymidine <=> ADP + dTMP (R01567, EC 2.7.1.21). Catalysed by thymidine kinase: tdk.
* Thymidine <=> Thymine. Thymidine + Orthophosphate <=> Thymine + 2-Deoxy-D-ribose 1-phosphate (R01570, EC 2.4.2.2). Catalysed by pyrimidine-nucleoside phosphorylase: pdp.
* Adenosine <=> Adenine. Adenosine + Orthophosphate <=> Adenine + alpha-D-Ribose 1-phosphate (R01561, EC 2.4.2.1). Catalysed by purine-nucleoside phosphorylase: deoD; purine-nucleoside/S-methyl-5'-thioadenosine phosphorylase / adenosine deaminase: DP17_2194.
* Xanthine => Xanthosine 5'-phosphate. Xanthosine 5'-phosphate + Diphosphate <=> Xanthine + 5-Phospho-alpha-D-ribose 1-diphosphate (R02142, EC 2.4.2.22, 2.4.2.8). Catalysed by hypoxanthine phosphoribosyltransferase: hpt; xanthine phosphoribosyltransferase: xpt.
* Xanthosine <=> Xanthine. Xanthosine + Orthophosphate <=> Xanthine + alpha-D-Ribose 1-phosphate (R02297, EC 2.4.2.1). Catalysed by purine-nucleoside phosphorylase: deoD.
* ATP => dATP. ATP + Formate <=> dATP + CO2 + H2O (R11634, EC 1.1.98.6). Catalysed by ribonucleoside-triphosphate reductase (formate): nrdD (DP17_1108).
* GTP => dGTP. GTP + Formate <=> dGTP + CO2 + H2O (R11633, EC 1.1.98.6). Catalysed by ribonucleoside-triphosphate reductase (formate): nrdD.
* UTP => dUTP. UTP + Formate <=> dUTP + CO2 + H2O (R11635, EC 1.1.98.6). Catalysed by ribonucleoside-triphosphate reductase (formate): nrdD.
* CTP => dCTP. CTP + Formate <=> dCTP + CO2 + H2O (R11636, EC 1.1.98.6). Catalysed by ribonucleoside-triphosphate reductase (formate): nrdD.
* XTP => Xanthosine 5'-phosphate. XTP + H2O <=> Xanthosine 5'-phosphate + Diphosphate (R02720, EC 3.6.1.66). Catalysed by XTP/dITP diphosphohydrolase: rdgB (DP17_2176).
* dIDP <=> dITP. ATP + dIDP <=> ADP + dITP (R03530, EC 2.7.4.6). Catalysed by nucleoside-diphosphate kinase: ndk.
* dITP => 2'-Deoxyinosine 5'-phosphate. dITP + H2O <=> 2'-Deoxyinosine 5'-phosphate + Diphosphate (R03531, EC 3.6.1.66). Catalysed by XTP/dITP diphosphohydrolase: rdgB.
* Deoxyinosine <=> Hypoxanthine. Deoxyinosine + Orthophosphate <=> Hypoxanthine + 2-Deoxy-D-ribose 1-phosphate (R02748, EC 2.4.2.1). Catalysed by purine-nucleoside phosphorylase: deoD.
* IDP <=> ITP. ATP + IDP <=> ADP + ITP (R00722, EC 2.7.4.6). Catalysed by nucleoside-diphosphate kinase: ndk.
* dAMP <=> dADP. ATP + dAMP <=> ADP + dADP (R01547, EC 2.7.4.3). Catalysed by adenylate kinase: adk.
* Deoxyadenosine => dAMP. ATP + Deoxyadenosine <=> ADP + dAMP (R02089, EC 2.7.1.76). Catalysed by deoxyadenosine/deoxycytidine kinase: DP17_1635.
* Deoxyadenosine <=> Adenine. Deoxyadenosine + Orthophosphate <=> Adenine + 2-Deoxy-D-ribose 1-phosphate (R02557, EC 2.4.2.1). Catalysed by purine-nucleoside phosphorylase: deoD.

Modules complete in this genome:
* Adenine ribonucleotide biosynthesis, IMP => ADP,ATP (M00049)
* Guanine ribonucleotide biosynthesis, IMP => GDP,GTP (M00050)
* Pyrimidine ribonucleotide biosynthesis, UMP => UDP/UTP,CDP/CTP (M00052)
* Deoxyribonucleotide biosynthesis, ADP/GDP/CDP/UDP => dATP/dGTP/dCTP/dUTP (M00053)
